One subsystem of KBase model GCF_000344805.1, a genome-scale metabolic model of Bradyrhizobium oligotrophicum S58: 19 reactions and 26 genes.
The model file names no subsystems; reactions are grouped by the subsystem or pathway that their identifiers have in BiGG, VMH, KEGG or MetaCyc, so a group may be only a fragment of its pathway.

reaction | equation | compartment | EC | gene rule | PMID
acetyl-CoA:L-serine O-acetyltransferase | Acetyl-CoA + L-Serine → CoA + O-Acetyl-L-serine | cytosol | 2.3.1.30 | cysE and cysE and S58_RS26640 | -
O3-acetyl-L-serine:hydrogen-sulfide 2-amino-2-carboxyethyltransferase | H2S + O-Acetyl-L-serine → Acetate + L-Cysteine | cytosol | 2.5.1.47, 2.5.1.65 | cysK or S58_RS19320 | -
O-Acetyl-L-homoserine succinate-lyase (adding cysteine) | L-Cysteine + O-Acetyl-L-homoserine ⇌ Acetate + H+ + Cystathionine | cytosol | 2.5.1.48 | S58_RS30915 | -
L-Cysteine hydrogen-sulfide-lyase (deaminating; pyruvate-forming) | H2O + L-Cysteine → NH3 + Pyruvate + H+ + H2S | cytosol | 4.1.99.1, 4.4.1.1, 4.4.1.28 | metC and metC | -
O4-succinyl-L-homoserine:hydrogen sulfide S-(3-amino-3-carboxypropyl)transferase | H2S + O-Succinyl-L-homoserine → Succinate + Homocysteine | cytosol | 2.5.1.-, 2.5.1.48 | S58_RS16500 and S58_RS16505 and S58_RS02780 and S58_RS13800 and S58_RS03400 | -
5-Methyltetrahydropteroyltri-L-glutamate:L-homocysteine S-methyltransferase | Homocysteine + 5-Methyltetrahydropteroyltri-L-glutamate ⇌ L-Methionine + Tetrahydropteroyltri-L-glutamate | cytosol | 2.1.1.14 | S58_RS23030 and S58_RS27850 | -
ATP:L-methionine S-adenosyltransferase | H2O + ATP + L-Methionine → Phosphate + PPi + S-Adenosyl-L-methionine + H+ | cytosol | 2.5.1.6 | metK | -
L-methionine:oxidized-thioredoxin S-oxidoreductase | H2O + L-Methionine + trdox ⇌ L-Methionine S-oxide + trdrd | cytosol | 1.8.4.13, 1.8.4.14 | msrA and msrA and msrA | -
O-acetyl-L-homoserine acetate-lyase (L-homocysteine forming) | H2S2O3 + O-Acetyl-L-homoserine + trdrd → Acetate + H+ + Sulfite + Homocysteine + trdox | cytosol | - | S58_RS16500 and S58_RS16505 and S58_RS02780 and S58_RS13800 and S58_RS03400 | -
5-Methyltetrahydrofolate:L-homocysteine S-methyltransferase | Homocysteine + 5-Methyltetrahydrofolate ⇌ L-Methionine + Tetrahydrofolate | cytosol | 2.1.1.13 | metH | -
2-keto-4-methylthiobutyrate transamination | L-Glutamate + 4-methylthio 2-oxobutyrate ⇌ 2-Oxoglutarate + L-Methionine | cytosol | 2.6.1.5, 2.6.1.57 | S58_RS14665 | -
S-Adenosyl-L-homocysteine hydrolase | H2O + S-Adenosyl-homocysteine ⇌ Homocysteine + Adenosine | cytosol | 3.3.1.1 | ahcY | -
O-acetyl-L-homoserine:hydrogen sulfide S-(3-amino-3-carboxypropyl)transferase | H2S + O-Acetyl-L-homoserine → Acetate + Homocysteine | cytosol | 2.5.1.49, 4.2.99.10 | S58_RS16500 and S58_RS16505 and S58_RS02780 and S58_RS13800 and S58_RS03400 | -
S-methyl-5'-thioadenosine:phosphate S-methyl-5-thio-alpha-D-ribosyl-transferase | Phosphate + 5-Methylthioadenosine ⇌ Adenine + methylthioribose-1-phosphate | cytosol | 2.4.2.28 | S58_RS02815 | -
5-Methylthio-5-deoxy-D-ribose-1-phosphate ketol-isomerase | methylthioribose-1-phosphate ⇌ methylthioribulose-1-phosphate | cytosol | 5.3.1.23 | mtnA | -
ATP:S5-methyl-5-thio-D-ribose 1-phosphotransferase | ATP + 5-Methylthio-D-ribose ⇌ ADP + H+ + methylthioribose-1-phosphate | cytosol | 2.7.1.100 | mtnK | -
Acetyl-CoA:L-homoserine O-acetyltransferase | Acetyl-CoA + L-Homoserine → CoA + O-Acetyl-L-homoserine | cytosol | 2.3.1.31 | S58_RS09255 and S58_RS34185 and S58_RS30215 and metX | -
Succinyl-CoA:L-homoserine O-succinyltransferase | Succinyl-CoA + L-Homoserine → CoA + O-Succinyl-L-homoserine | cytosol | 2.3.1.46 | metA | -
O-Succinyl-L-homoserine succinate-lyase (deaminating; 2-oxobutanoate-forming) | H2O + O-Succinyl-L-homoserine → NH3 + Succinate + H+ + 2-Oxobutyrate | cytosol | 2.5.1.48, 4.3.1.- | S58_RS30915 | -

Subsystem: Cysteine and methionine metabolism